One subsystem of AGORA2 Campylobacter jejuni jejuni NCTC 11168, a genome-scale metabolic model of Campylobacter jejuni jejuni NCTC 11168, version 2.01: 12 reactions and 14 genes.

- L-Aspartate 4-semialdehyde + Pyruvate <=> 4-hydroxy-tetrahydrodipicolinate + H2O + H+ in the cytosol. 4-hydroxy-tetrahydrodipicolinate synthase, encoded by 192222.6.473.peg or 192222.6.794.peg.
- 4-hydroxy-tetrahydrodipicolinate + H+ + NADH <=> H2O + NAD+ + 2,3,4,5-Tetrahydrodipicolinate in the cytosol. 4-hydroxy-tetrahydrodipicolinate reductase, encoded by 192222.6.194.peg.
- H2O + Succinyl-CoA + 2,3,4,5-Tetrahydrodipicolinate => CoA + N-Succinyl-2-L-amino-6-oxoheptanedioate in the cytosol. tetrahydrodipicolinate succinylase (EC 2.3.1.117), encoded by 192222.6.1581.peg.
- 2-Oxoglutarate + N-Succinyl-LL-2,6-diaminoheptanedioate <=> L-glutamate + N-Succinyl-2-L-amino-6-oxoheptanedioate in the cytosol. succinyldiaminopimelate transaminase (EC 2.6.1.17), encoded by 192222.6.221_8.peg.
- 2-Oxoglutarate + N6-Acetyl-LL-2,6-diaminoheptanedioate <=> N Acetyl L 2 amino 6 oxopimelate + L-glutamate in the cytosol. Acetyl-L,L-diaminopimelate aminotransferase (EC 2.6.1.-), encoded by 192222.6.597.peg.
- H2O + N6-Acetyl-LL-2,6-diaminoheptanedioate <=> LL-2,6-Diaminoheptanedioate + Acetate in the cytosol. N-acetyl-L,L-diaminopimelate deacetylase (EC 3.5.1.47), encoded by 192222.6.1508_17.peg.
- LL-2,6-Diaminoheptanedioate <=> meso-2,6-Diaminoheptanedioate in the cytosol. diaminopimelate epimerase (EC 5.1.1.7), encoded by 192222.29.peg.1498.
- meso-2,6-Diaminoheptanedioate + H+ => CO2 + L-lysine in the cytosol. diaminopimelate decarboxylase (EC 4.1.1.20), encoded by 192222.29.peg.303.
- H+ + L-lysine => 1,5-Diaminopentane + CO2 in the cytosol. lysine decarboxylase (EC 4.1.1.18), encoded by 192222.29.peg.746.
- L-Aspartate 4-semialdehyde + Pyruvate => 2,3-Dihydrodipicolinate + 2 H2O + H+ in the cytosol. dihydrodipicolinate synthase (EC 4.3.3.7), encoded by 192222.29.peg.469 or 192222.29.peg.788.
- 2,3-Dihydrodipicolinate + H+ + NADPH => NADP+ + 2,3,4,5-Tetrahydrodipicolinate in the cytosol. dihydrodipicolinate reductase (NADPH) (EC 1.3.1.26), encoded by 192222.29.peg.191.
- H2O + N-Succinyl-LL-2,6-diaminoheptanedioate => LL-2,6-Diaminoheptanedioate + Succinate in the cytosol. succinyl-diaminopimelate desuccinylase (EC 3.5.1.18), encoded by 192222.6.1030.peg.

Subsystem: Lysine metabolism